AGORA2 Escherichia coli P0305260 3: Transport, periplasmatic (part 3 of 5)
Organism: Escherichia coli P0305260 3
1144 reactions.

451. Dihydroxyvoriconazole Glucuronide diffusion extracellular to periplasm
   Dihydroxyvoriconazole Glucuronide [extracellular space] <-> Dihydroxyvoriconazole Glucuronide [periplasm]

452. Glucuronate transport in via proton symport Dihydroxyvoriconazole Glucuronide, periplasmatic
   Dihydroxyvoriconazole Glucuronide [periplasm] + H+ [periplasm] -> Dihydroxyvoriconazole Glucuronide [cytosol] + H+ [cytosol]

453. beta-glucuronidase reaction product export Dihydroxyvoriconazole, periplasmatic
   Dihydroxyvoriconazole [cytosol] -> Dihydroxyvoriconazole [periplasm]

454. Dihydroxyvoriconazole diffusion extracellular to periplasm
   Dihydroxyvoriconazole [extracellular space] <-> Dihydroxyvoriconazole [periplasm]

455. 2-deoxy-D-ribose diffusion extracellular to periplasm
   2-deoxy-D-ribose [extracellular space] <-> 2-deoxy-D-ribose [periplasm]

456. Deoxyribose transport via ABC system, periplasmatic
   ATP [cytosol] + 2-deoxy-D-ribose [periplasm] + H2O [cytosol] -> ADP [cytosol] + 2-deoxy-D-ribose [cytosol] + H+ [cytosol] + phosphate [cytosol]

457. Deoxyuridine diffusion extracellular to periplasm
   Deoxyuridine [extracellular space] <-> Deoxyuridine [periplasm]

458. deoxyuridine transport in via proton symport, periplasmatic
   Deoxyuridine [periplasm] + H+ [periplasm] -> Deoxyuridine [cytosol] + H+ [cytosol]

459. Dextrorphan O-Glucuronide diffusion extracellular to periplasm
   Dextrorphan O-Glucuronide [extracellular space] <-> Dextrorphan O-Glucuronide [periplasm]

460. Glucuronate transport in via proton symport Dextrorphan O-Glucuronide, periplasmatic
   Dextrorphan O-Glucuronide [periplasm] + H+ [periplasm] -> Dextrorphan O-Glucuronide [cytosol] + H+ [cytosol]

461. beta-glucuronidase reaction product export Dextrorphan, periplasmatic
   Dextrorphan [cytosol] -> Dextrorphan [periplasm]

462. Dextrorphan diffusion extracellular to periplasm
   Dextrorphan [extracellular space] <-> Dextrorphan [periplasm]

463. Efavirenz Glucuronide diffusion extracellular to periplasm
   Efavirenz Glucuronide [extracellular space] <-> Efavirenz Glucuronide [periplasm]

464. Glucuronate transport in via proton symport Efavirenz Glucuronide, periplasmatic
   Efavirenz Glucuronide [periplasm] + H+ [periplasm] -> Efavirenz Glucuronide [cytosol] + H+ [cytosol]

465. beta-glucuronidase reaction product export Efavirenz, periplasmatic
   Efavirenz [cytosol] -> Efavirenz [periplasm]

466. Efavirenz diffusion extracellular to periplasm
   Efavirenz [extracellular space] <-> Efavirenz [periplasm]

467. Eltrombopag Glucuronide (M2) diffusion extracellular to periplasm
   Eltrombopag Glucuronide (M2) [extracellular space] <-> Eltrombopag Glucuronide (M2) [periplasm]

468. Glucuronate transport in via proton symport Eltrombopag Glucuronide (M2), periplasmatic
   Eltrombopag Glucuronide (M2) [periplasm] + H+ [periplasm] -> Eltrombopag Glucuronide (M2) [cytosol] + H+ [cytosol]

469. Eltrombopag M3 (Glucuronide Conjugate) diffusion extracellular to periplasm
   Eltrombopag M3 (Glucuronide Conjugate) [extracellular space] <-> Eltrombopag M3 (Glucuronide Conjugate) [periplasm]

470. Glucuronate transport in via proton symport Eltrombopag M3 (Glucuronide Conjugate), periplasmatic
   Eltrombopag M3 (Glucuronide Conjugate) [periplasm] + H+ [periplasm] -> Eltrombopag M3 (Glucuronide Conjugate) [cytosol] + H+ [cytosol]

471. Eltrombopag M4 (Glucuronide Conjugate) diffusion extracellular to periplasm
   Eltrombopag M4 (Glucuronide Conjugate) [extracellular space] <-> Eltrombopag M4 (Glucuronide Conjugate) [periplasm]

472. Glucuronate transport in via proton symport Eltrombopag M4 (Glucuronide Conjugate), periplasmatic
   Eltrombopag M4 (Glucuronide Conjugate) [periplasm] + H+ [periplasm] -> Eltrombopag M4 (Glucuronide Conjugate) [cytosol] + H+ [cytosol]

473. beta-glucuronidase reaction product export Eltrombopag, periplasmatic
   Eltrombopag [cytosol] -> Eltrombopag [periplasm]

474. Eltrombopag diffusion extracellular to periplasm
   Eltrombopag [extracellular space] <-> Eltrombopag [periplasm]

475. 17beta-estradiol 3-glucosiduronic acid diffusion extracellular to periplasm
   17beta-estradiol 3-glucosiduronic acid [extracellular space] <-> 17beta-estradiol 3-glucosiduronic acid [periplasm]

476. Glucuronate transport in via proton symport estradiol-17-glucuronide, periplasmatic
   17beta-estradiol 3-glucosiduronic acid [periplasm] + H+ [periplasm] -> 17beta-estradiol 3-glucosiduronic acid [cytosol] + H+ [cytosol]

477. beta-glucuronidase reaction product export estradiol, periplasmatic
   Estradiol c [cytosol] -> Estradiol c [periplasm]

478. estradiol diffusion extracellular to periplasm
   Estradiol c [extracellular space] <-> Estradiol c [periplasm]

479. 16-Glucuronide-estriol diffusion extracellular to periplasm
   16-Glucuronide-estriol [extracellular space] <-> 16-Glucuronide-estriol [periplasm]

480. Glucuronate transport in via proton symport estriol-16-glucuronide, periplasmatic
   16-Glucuronide-estriol [periplasm] + H+ [periplasm] -> 16-Glucuronide-estriol [cytosol] + H+ [cytosol]

481. beta-glucuronidase reaction product export estriol, periplasmatic
   Estriol c [cytosol] -> Estriol c [periplasm]

482. estriol diffusion extracellular to periplasm
   Estriol c [extracellular space] <-> Estriol c [periplasm]

483. estrone 3-glucosiduronic acid diffusion extracellular to periplasm
   estrone 3-glucosiduronic acid [extracellular space] <-> estrone 3-glucosiduronic acid [periplasm]

484. Glucuronate transport in via proton symport Estrone-3-glucuronide, periplasmatic
   estrone 3-glucosiduronic acid [periplasm] + H+ [periplasm] -> estrone 3-glucosiduronic acid [cytosol] + H+ [cytosol]

485. estrone diffusion extracellular to periplasm
   Estrone cytosol [extracellular space] <-> Estrone cytosol [periplasm]

486. beta-glucuronidase reaction product export estrone, periplasmatic
   Estrone cytosol [cytosol] -> Estrone cytosol [periplasm]

487. etha[c] diffusion extracellular to periplasm
   Ethanolamine [extracellular space] <-> Ethanolamine [periplasm]

488. Ethanolamine transport in via proton symport, periplasmatic
   Ethanolamine [periplasm] + H+ [periplasm] -> Ethanolamine [cytosol] + H+ [cytosol]

489. ethanesulfonate diffusion extracellular to periplasm
   ethanesulfonate [extracellular space] <-> ethanesulfonate [periplasm]

490. ethanesulfonate transport via ABC system, periplasmatic
   ATP [cytosol] + ethanesulfonate [periplasm] + H2O [cytosol] -> ADP [cytosol] + ethanesulfonate [cytosol] + H+ [cytosol] + phosphate [cytosol]

491. ethanol diffusion extracellular to periplasm
   Ethanol [extracellular space] <-> Ethanol [periplasm]

492. ethanol reversible transport via proton symport, periplasmatic
   Ethanol [periplasm] + H+ [periplasm] <-> Ethanol [cytosol] + H+ [cytosol]

493. Ezetimibe Glucuronide diffusion extracellular to periplasm
   Ezetimibe Glucuronide [extracellular space] <-> Ezetimibe Glucuronide [periplasm]

494. Glucuronate transport in via proton symport Ezetimibe Glucuronide, periplasmatic
   Ezetimibe Glucuronide [periplasm] + H+ [periplasm] -> Ezetimibe Glucuronide [cytosol] + H+ [cytosol]

495. beta-glucuronidase reaction product export Ezetimibe, periplasmatic
   Ezetimibe [cytosol] -> Ezetimibe [periplasm]

496. Ezetimibe diffusion extracellular to periplasm
   Ezetimibe [extracellular space] <-> Ezetimibe [periplasm]

497. formaldehyde diffusion extracellular to periplasm
   formaldehyde [extracellular space] <-> formaldehyde [periplasm]

498. Free Diffusion, periplasmatic
   formaldehyde [periplasm] <-> formaldehyde [cytosol]

499. 5-Fluorocytosine diffusion extracellular to periplasm
   5-Fluorocytosine [extracellular space] <-> 5-Fluorocytosine [periplasm]

500. 5-fluorocytosine transport via Faciliated Diffusion, periplasmatic
   5-Fluorocytosine [periplasm] <-> 5-Fluorocytosine [cytosol]

501. Fe2+ diffusion extracellular to periplasm
   Fe2+ [extracellular space] <-> Fe2+ [periplasm]

502. iron (II) transport via ABC system, periplasmatic
   ATP [cytosol] + Fe2+ [periplasm] + H2O [cytosol] -> ADP [cytosol] + Fe2+ [cytosol] + H+ [cytosol] + phosphate [cytosol]

503. Fe3+ diffusion extracellular to periplasm
   Fe3+ [extracellular space] <-> Fe3+ [periplasm]

504. iron (III) transport via ABC system, periplasmatic, EC 3.6.3.30
   ATP [cytosol] + Fe3+ [periplasm] + H2O [cytosol] -> ADP [cytosol] + Fe3+ [cytosol] + H+ [cytosol] + phosphate [cytosol]

505. iron III transport, periplasmatic
   Fe3+ [periplasm] -> Fe3+ [cytosol]

506. Ferrichrome diffusion extracellular to periplasm
   Ferrichrome [extracellular space] <-> Ferrichrome [periplasm]

507. Ferrichrome transport via ABC module, periplasmatic, EC 3.6.3.34
   ATP [cytosol] + Ferrichrome [periplasm] + H2O [cytosol] -> ADP [cytosol] + Ferrichrome [cytosol] + H+ [cytosol] + phosphate [cytosol]

508. Folate secretion, periplasmatic
   Folate [cytosol] -> Folate [periplasm]

509. Folate diffusion extracellular to periplasm
   Folate [extracellular space] <-> Folate [periplasm]

510. Formate diffusion extracellular to periplasm
   Formate [extracellular space] <-> Formate [periplasm]

511. formate transport in via proton symport, periplasmatic
   Formate [periplasm] + H+ [periplasm] <-> Formate [cytosol] + H+ [cytosol]

512. D-Fructuronate diffusion extracellular to periplasm
   D-Fructuronate [extracellular space] <-> D-Fructuronate [periplasm]

513. D-fructuronate transport via proton symport, reversible, periplasmatic
   D-Fructuronate [periplasm] + H+ [periplasm] <-> D-Fructuronate [cytosol] + H+ [cytosol]

514. D-Fructose diffusion extracellular to periplasm
   D-Fructose [extracellular space] <-> D-Fructose [periplasm]

515. D-fructose transport via PEP:Pyr PTS, periplasmatic
   D-Fructose [periplasm] + Phosphoenolpyruvate [cytosol] -> D-Fructose 1-phosphate [cytosol] + Pyruvate [cytosol]

516. L-Fucose 1-phosphate diffusion extracellular to periplasm
   L-Fucose 1-phosphate [extracellular space] <-> L-Fucose 1-phosphate [periplasm]

517. Fucose 1-phosphate transport via phosphate antiport, periplasmatic
   L-Fucose 1-phosphate [periplasm] + 2 phosphate [cytosol] <-> L-Fucose 1-phosphate [cytosol] + 2 phosphate [periplasm]

518. Fumarate diffusion extracellular to periplasm
   Fumarate [extracellular space] <-> Fumarate [periplasm]

519. Fumarate transport via proton symport (2 H), periplasmatic
   Fumarate [periplasm] + 2 H+ [periplasm] -> Fumarate [cytosol] + 2 H+ [cytosol]

520. Fumarate transport via diffusion, periplasmatic
   Fumarate [cytosol] <-> Fumarate [periplasm]

521. fumarate irreversible transport via symport, periplasmatic
   Fumarate [periplasm] + H+ [periplasm] -> Fumarate [cytosol] + H+ [cytosol]

522. fluvstatin-glucuronide diffusion extracellular to periplasm
   fluvstatin-glucuronide [extracellular space] <-> fluvstatin-glucuronide [periplasm]

523. Glucuronate transport in via proton symport fluvstatin-glucuronide, periplasmatic
   fluvstatin-glucuronide [periplasm] + H+ [periplasm] -> fluvstatin-glucuronide [cytosol] + H+ [cytosol]

524. des-isopropyl-dihydro-fluvastatin-tetranor-glucuronide diffusion extracellular to periplasm
   des-isopropyl-dihydro-fluvastatin-tetranor-glucuronide [extracellular space] <-> des-isopropyl-dihydro-fluvastatin-tetranor-glucuronide [periplasm]

525. Glucuronate transport in via proton symport des-isopropyl-dihydro-fluvastatin-tetranor-glucuronide, periplasmatic
   des-isopropyl-dihydro-fluvastatin-tetranor-glucuronide [periplasm] + H+ [periplasm] -> des-isopropyl-dihydro-fluvastatin-tetranor-glucuronide [cytosol] + H+ [cytosol]

526. beta-glucuronidase reaction product export des-isopropyl-dihydro-fluvastatin-tetranor, periplasmatic
   des-isopropyl-dihydro-fluvastatin-tetranor [cytosol] -> des-isopropyl-dihydro-fluvastatin-tetranor [periplasm]

527. des-isopropyl-dihydro-fluvastatin-tetranor diffusion extracellular to periplasm
   des-isopropyl-dihydro-fluvastatin-tetranor [extracellular space] <-> des-isopropyl-dihydro-fluvastatin-tetranor [periplasm]

528. beta-glucuronidase reaction product export fluvastatin, periplasmatic
   fluvastatin [cytosol] -> fluvastatin [periplasm]

529. fluvastatin diffusion extracellular to periplasm
   fluvastatin [extracellular space] <-> fluvastatin [periplasm]

530. D-Glucose 6-phosphate diffusion extracellular to periplasm
   D-Glucose 6-phosphate [extracellular space] <-> D-Glucose 6-phosphate [periplasm]

531. Glucose-6-phosphate transport via phosphate antiport, periplasmatic
   D-Glucose 6-phosphate [periplasm] + 2 phosphate [cytosol] -> D-Glucose 6-phosphate [cytosol] + 2 phosphate [periplasm]

532. D-Galactonate diffusion extracellular to periplasm
   D-Galactonate [extracellular space] <-> D-Galactonate [periplasm]

533. D-galactonate transport via proton symport, reversible, periplasmatic
   D-Galactonate [periplasm] + H+ [periplasm] <-> D-Galactonate [cytosol] + H+ [cytosol]

534. D-Galactarate diffusion extracellular to periplasm
   D-Galactarate [extracellular space] <-> D-Galactarate [periplasm]

535. galactarate transport in via proton symport, periplasmatic
   D-Galactarate [periplasm] + H+ [periplasm] <-> D-Galactarate [cytosol] + H+ [cytosol]

536. galactitol diffusion extracellular to periplasm
   galactitol [extracellular space] <-> galactitol [periplasm]

537. Galactitol transport via PEP:Pyr PTS, periplasmatic
   galactitol [periplasm] + Phosphoenolpyruvate [cytosol] -> Galactitol 1-phosphate [cytosol] + Pyruvate [cytosol]

538. galacturonate transport in via proton symport, periplasmatic
   D-Galacturonate [cytosol] + H+ [cytosol] <-> D-Galacturonate [periplasm] + H+ [periplasm]

539. D-Galacturonate diffusion extracellular to periplasm
   D-Galacturonate [extracellular space] <-> D-Galacturonate [periplasm]

540. D-Galactose diffusion extracellular to periplasm
   D-Galactose [extracellular space] <-> D-Galactose [periplasm]

541. D-galactose transport via ABC system, periplasmatic, EC 3.6.3.17
   ATP [cytosol] + D-Galactose [periplasm] + H2O [cytosol] -> ADP [cytosol] + D-Galactose [cytosol] + H+ [cytosol] + phosphate [cytosol]

542. Galactose Transport (Uniport), periplasmatic
   D-Galactose [periplasm] <-> D-Galactose [cytosol]

543. D-Galactose Transport via Proton Symport, periplasmatic
   D-Galactose [periplasm] + 2 H+ [periplasm] -> D-Galactose [cytosol] + 2 H+ [cytosol]

544. D-Glucosamine diffusion extracellular to periplasm
   D-Glucosamine [extracellular space] <-> D-Glucosamine [periplasm]

545. D-glucosamine transport via PEP:Pyr PTS, periplasmatic
   D-Glucosamine [periplasm] + Phosphoenolpyruvate [cytosol] -> D-Glucosamine 6-phosphate [cytosol] + Pyruvate [cytosol]

546. gamma-butyrobetaine transport, periplasmatic
   gamma-butyrobetaine [cytosol] -> gamma-butyrobetaine [periplasm]

547. glucuronide-conjugate of 3-methoxy-acetaminophen diffusion extracellular to periplasm
   glucuronide-conjugate of 3-methoxy-acetaminophen [extracellular space] <-> glucuronide-conjugate of 3-methoxy-acetaminophen [periplasm]

548. Glucuronate transport in via proton symport glucuronide-conjugate of 3-methoxy-acetaminophen, periplasmatic
   glucuronide-conjugate of 3-methoxy-acetaminophen [periplasm] + H+ [periplasm] -> glucuronide-conjugate of 3-methoxy-acetaminophen [cytosol] + H+ [cytosol]

549. D-gluconate diffusion extracellular to periplasm
   D-gluconate [extracellular space] <-> D-gluconate [periplasm]

550. D-gluconate transport via proton symport, reversible, periplasmatic
   D-gluconate [periplasm] + H+ [periplasm] <-> D-gluconate [cytosol] + H+ [cytosol]

551. D-glucarate(2-) diffusion extracellular to periplasm
   D-glucarate(2-) [extracellular space] <-> D-glucarate(2-) [periplasm]

552. glucarate transport in via proton symport, periplasmatic
   D-glucarate(2-) [periplasm] + H+ [periplasm] <-> D-glucarate(2-) [cytosol] + H+ [cytosol]

553. D-glucuronate diffusion extracellular to periplasm
   D-glucuronate [extracellular space] <-> D-glucuronate [periplasm]

554. glucuronate transport in via proton symport, periplasmatic
   D-glucuronate [periplasm] + H+ [periplasm] <-> D-glucuronate [cytosol] + H+ [cytosol]

555. D-glucose diffusion extracellular to periplasm
   D-glucose [extracellular space] <-> D-glucose [periplasm]

556. D-glucose transport via ABC system, periplasmatic, EC 3.6.3.17
   ATP [cytosol] + D-glucose [periplasm] + H2O [cytosol] -> ADP [cytosol] + D-glucose [cytosol] + H+ [cytosol] + phosphate [cytosol]

557. D-glucose transport via PEP:Pyr PTS, periplasmatic
   D-glucose [periplasm] + Phosphoenolpyruvate [cytosol] -> D-Glucose 6-phosphate [cytosol] + Pyruvate [cytosol]

558. L-glutamine diffusion extracellular to periplasm
   L-glutamine [extracellular space] <-> L-glutamine [periplasm]

559. L-glutamine transport via ABC system, periplasmatic, EC 3.6.3.21
   ATP [cytosol] + L-glutamine [periplasm] + H2O [cytosol] -> ADP [cytosol] + L-glutamine [cytosol] + H+ [cytosol] + phosphate [cytosol]

560. L-glutamine reversible transport via proton symport, periplasmatic
   L-glutamine [periplasm] + H+ [periplasm] <-> L-glutamine [cytosol] + H+ [cytosol]

561. Galantamine Glucuronide diffusion extracellular to periplasm
   Galantamine Glucuronide [extracellular space] <-> Galantamine Glucuronide [periplasm]

562. Glucuronate transport in via proton symport Galantamine Glucuronide, periplasmatic
   Galantamine Glucuronide [periplasm] + H+ [periplasm] -> Galantamine Glucuronide [cytosol] + H+ [cytosol]

563. beta-glucuronidase reaction product export Galantamine, periplasmatic
   Galantamine [cytosol] -> Galantamine [periplasm]

564. Galantamine diffusion extracellular to periplasm
   Galantamine [extracellular space] <-> Galantamine [periplasm]

565. L-glutamate diffusion extracellular to periplasm
   L-glutamate [extracellular space] <-> L-glutamate [periplasm]

566. L-glutamate transport via ABC system, periplasmatic, EC 3.6.3.21
   ATP [cytosol] + L-glutamate [periplasm] + H2O [cytosol] -> ADP [cytosol] + L-glutamate [cytosol] + H+ [cytosol] + phosphate [cytosol]

567. L-glutamate transport in via proton symport, periplasmatic
   L-glutamate [periplasm] + H+ [periplasm] -> L-glutamate [cytosol] + H+ [cytosol]

568. Major Facilitator (Mfs) Tcdb:2.A.18.6.3, periplasmatic
   L-glutamate [periplasm] + Sodium [periplasm] -> L-glutamate [cytosol] + Sodium [cytosol]

569. Glycyl-L-asparagine diffusion extracellular to periplasm
   Glycyl-L-asparagine [extracellular space] <-> Glycyl-L-asparagine [periplasm]

570. Glycyl-L-asparagine transport via ABC system, periplasmatic
   ATP [cytosol] + Glycyl-L-asparagine [periplasm] + H2O [cytosol] -> ADP [cytosol] + Glycyl-L-asparagine [cytosol] + H+ [cytosol] + phosphate [cytosol]

571. Glycyl-L-aspartate diffusion extracellular to periplasm
   Glycyl-L-aspartate [extracellular space] <-> Glycyl-L-aspartate [periplasm]

572. Glycyl-L-aspartate transport via ABC system, periplasmatic
   ATP [cytosol] + Glycyl-L-aspartate [periplasm] + H2O [cytosol] -> ADP [cytosol] + Glycyl-L-aspartate [cytosol] + H+ [cytosol] + phosphate [cytosol]

573. glycine betaine diffusion extracellular to periplasm
   glycine betaine [extracellular space] <-> glycine betaine [periplasm]

574. Glycine betaine transport via ABC system, periplasmatic
   ATP [cytosol] + glycine betaine [periplasm] + H2O [cytosol] -> ADP [cytosol] + glycine betaine [cytosol] + H+ [cytosol] + phosphate [cytosol]

575. Glycine betaine transport via proton symport, reversible, periplasmatic
   glycine betaine [periplasm] + H+ [periplasm] <-> glycine betaine [cytosol] + H+ [cytosol]

576. Glycerol 3-phosphate diffusion extracellular to periplasm
   Glycerol 3-phosphate [extracellular space] <-> Glycerol 3-phosphate [periplasm]

577. sn-Glycerol 3-phosphate transport via ABC system, periplasmatic, EC 3.6.3.20
   ATP [cytosol] + Glycerol 3-phosphate [periplasm] + H2O [cytosol] -> ADP [cytosol] + Glycerol 3-phosphate [cytosol] + H+ [cytosol] + phosphate [cytosol]

578. glycerol-3-phosphate transport in via proton symport irreversible, periplasmatic
   Glycerol 3-phosphate [periplasm] + H+ [periplasm] -> Glycerol 3-phosphate [cytosol] + H+ [cytosol]

579. glycolate diffusion extracellular to periplasm
   glycolate [extracellular space] <-> glycolate [periplasm]

580. glycolate transport via proton symport, reversible, periplasmatic
   glycolate [periplasm] + H+ [periplasm] <-> glycolate [cytosol] + H+ [cytosol]

581. Gly-Cys diffusion extracellular to periplasm
   Gly-Cys [extracellular space] <-> Gly-Cys [periplasm]

582. Gly-Cys ABC transporter, periplasmatic
   ATP [cytosol] + Gly-Cys [periplasm] + H2O [cytosol] -> ADP [cytosol] + Gly-Cys [cytosol] + H+ [cytosol] + phosphate [cytosol]

583. Glycerol diffusion extracellular to periplasm
   Glycerol [extracellular space] <-> Glycerol [periplasm]

584. Glycerol Transport via Channel, periplasmatic
   Glycerol [cytosol] <-> Glycerol [periplasm]

585. Glycyl-L-glutamine diffusion extracellular to periplasm
   Glycyl-L-glutamine [extracellular space] <-> Glycyl-L-glutamine [periplasm]

586. Glycyl-L-glutamine transport via ABC system, periplasmatic
   ATP [cytosol] + Glycyl-L-glutamine [periplasm] + H2O [cytosol] -> ADP [cytosol] + Glycyl-L-glutamine [cytosol] + H+ [cytosol] + phosphate [cytosol]

587. Glycyl-L-glutamate diffusion extracellular to periplasm
   Glycyl-L-glutamate [extracellular space] <-> Glycyl-L-glutamate [periplasm]

588. Glycyl-L-glutamate transport via ABC system, periplasmatic
   ATP [cytosol] + Glycyl-L-glutamate [periplasm] + H2O [cytosol] -> ADP [cytosol] + Glycyl-L-glutamate [cytosol] + H+ [cytosol] + phosphate [cytosol]

589. Glycylleucine diffusion extracellular to periplasm
   Glycylleucine [extracellular space] <-> Glycylleucine [periplasm]

590. Transport of Glycylleucine by the Apical Pept1 Amino Acid Transporters, periplasmatic
   Glycylleucine [periplasm] + H+ [periplasm] -> Glycylleucine [cytosol] + H+ [cytosol]

591. Glycyl-L-methionine diffusion extracellular to periplasm
   Glycyl-L-methionine [extracellular space] <-> Glycyl-L-methionine [periplasm]

592. Glycyl-L-methionine transport via ABC system, periplasmatic
   ATP [cytosol] + Glycyl-L-methionine [periplasm] + H2O [cytosol] -> ADP [cytosol] + Glycyl-L-methionine [cytosol] + H+ [cytosol] + phosphate [cytosol]

593. Glycylphenylalanine diffusion extracellular to periplasm
   Glycylphenylalanine [extracellular space] <-> Glycylphenylalanine [periplasm]

594. Glycyl-L-phenylalanine transport via ABC system, periplasmatic
   ATP [cytosol] + Glycylphenylalanine [periplasm] + H2O [cytosol] -> ADP [cytosol] + Glycylphenylalanine [cytosol] + H+ [cytosol] + phosphate [cytosol]

595. Glycylproline diffusion extracellular to periplasm
   Glycylproline [extracellular space] <-> Glycylproline [periplasm]

596. Glycyl-L-proline transport via ABC system, periplasmatic
   ATP [cytosol] + Glycylproline [periplasm] + H2O [cytosol] -> ADP [cytosol] + Glycylproline [cytosol] + H+ [cytosol] + phosphate [cytosol]

597. Glycyl-L-tyrosine diffusion extracellular to periplasm
   Glycyl-L-tyrosine [extracellular space] <-> Glycyl-L-tyrosine [periplasm]

598. Glycyl-L-tyrosine transport via ABC system, periplasmatic
   ATP [cytosol] + Glycyl-L-tyrosine [periplasm] + H2O [cytosol] -> ADP [cytosol] + Glycyl-L-tyrosine [cytosol] + H+ [cytosol] + phosphate [cytosol]

599. Glycine diffusion extracellular to periplasm
   Glycine [extracellular space] <-> Glycine [periplasm]

600. Glycine Reversible Transport via Proton Symport, periplasmatic
   Glycine [periplasm] + H+ [periplasm] <-> Glycine [cytosol] + H+ [cytosol]

601. Gemfibrozil 1-O-Beta-Glucuronide diffusion extracellular to periplasm
   Gemfibrozil 1-O-Beta-Glucuronide [extracellular space] <-> Gemfibrozil 1-O-Beta-Glucuronide [periplasm]

602. Glucuronate transport in via proton symport Gemfibrozil 1-O-Beta-Glucuronide, periplasmatic
   Gemfibrozil 1-O-Beta-Glucuronide [periplasm] + H+ [periplasm] -> Gemfibrozil 1-O-Beta-Glucuronide [cytosol] + H+ [cytosol]

603. M3 Glucuronide diffusion extracellular to periplasm
   M3 Glucuronide [extracellular space] <-> M3 Glucuronide [periplasm]

604. Glucuronate transport in via proton symport M3 Glucuronide, periplasmatic
   M3 Glucuronide [periplasm] + H+ [periplasm] -> M3 Glucuronide [cytosol] + H+ [cytosol]

605. beta-glucuronidase reaction product export Gemfibrozil M3 (Benzoic Acid Metabolite), periplasmatic
   Gemfibrozil M3 (Benzoic Acid Metabolite) [cytosol] -> Gemfibrozil M3 (Benzoic Acid Metabolite) [periplasm]

606. Gemfibrozil M3 (Benzoic Acid Metabolite) diffusion extracellular to periplasm
   Gemfibrozil M3 (Benzoic Acid Metabolite) [extracellular space] <-> Gemfibrozil M3 (Benzoic Acid Metabolite) [periplasm]

607. M2 Glucuronide diffusion extracellular to periplasm
   M2 Glucuronide [extracellular space] <-> M2 Glucuronide [periplasm]

608. Glucuronate transport in via proton symport M2 Glucuronide, periplasmatic
   M2 Glucuronide [periplasm] + H+ [periplasm] -> M2 Glucuronide [cytosol] + H+ [cytosol]

609. beta-glucuronidase reaction product export Gemfibrozil M2 (Benzyl Alcohol Metabolite), periplasmatic
   Gemfibrozil M2 (Benzyl Alcohol Metabolite) [cytosol] -> Gemfibrozil M2 (Benzyl Alcohol Metabolite) [periplasm]

610. Gemfibrozil M2 (Benzyl Alcohol Metabolite) diffusion extracellular to periplasm
   Gemfibrozil M2 (Benzyl Alcohol Metabolite) [extracellular space] <-> Gemfibrozil M2 (Benzyl Alcohol Metabolite) [periplasm]

611. M1 Glucuronide diffusion extracellular to periplasm
   M1 Glucuronide [extracellular space] <-> M1 Glucuronide [periplasm]

612. Glucuronate transport in via proton symport M1 Glucuronide, periplasmatic
   M1 Glucuronide [periplasm] + H+ [periplasm] -> M1 Glucuronide [cytosol] + H+ [cytosol]

613. beta-glucuronidase reaction product export Gemfibrozil M1 (4-Ring Hydroxylated Metabolite), periplasmatic
   Gemfibrozil M1 (4-Ring Hydroxylated Metabolite) [cytosol] -> Gemfibrozil M1 (4-Ring Hydroxylated Metabolite) [periplasm]

614. Gemfibrozil M1 (4-Ring Hydroxylated Metabolite) diffusion extracellular to periplasm
   Gemfibrozil M1 (4-Ring Hydroxylated Metabolite) [extracellular space] <-> Gemfibrozil M1 (4-Ring Hydroxylated Metabolite) [periplasm]

615. beta-glucuronidase reaction product export Gemfibrozil, periplasmatic
   Gemfibrozil [cytosol] -> Gemfibrozil [periplasm]

616. Gemfibrozil diffusion extracellular to periplasm
   Gemfibrozil [extracellular space] <-> Gemfibrozil [periplasm]

617. Guanosine diffusion extracellular to periplasm
   Guanosine [extracellular space] <-> Guanosine [periplasm]

618. Guanosine Transport in via Proton Symport Reversible, periplasmatic
   Guanosine [periplasm] + H+ [periplasm] <-> Guanosine [cytosol] + H+ [cytosol]

619. glucuronide-thiomethyl-acetaminophen conjugate diffusion extracellular to periplasm
   glucuronide-thiomethyl-acetaminophen conjugate [extracellular space] <-> glucuronide-thiomethyl-acetaminophen conjugate [periplasm]

620. Glucuronate transport in via proton symport glucuronide-thiomethyl-acetaminophen conjugate, periplasmatic
   glucuronide-thiomethyl-acetaminophen conjugate [periplasm] + H+ [periplasm] -> glucuronide-thiomethyl-acetaminophen conjugate [cytosol] + H+ [cytosol]

621. Water diffusion extracellular to periplasm
   H2O [extracellular space] <-> H2O [periplasm]

622. H2O Transport via Diffusion, periplasmatic
   H2O [periplasm] <-> H2O [cytosol]

623. hydrogen transport, periplasmatic
   Hydrogen [cytosol] <-> Hydrogen [periplasm]

624. Hydrogen diffusion extracellular to periplasm
   Hydrogen [extracellular space] <-> Hydrogen [periplasm]

625. Hexadecanoate (n-C16:0) diffusion extracellular to periplasm
   Hexadecanoate (n-C16:0) [extracellular space] <-> Hexadecanoate (n-C16:0) [periplasm]

626. Hexadecanoate transport via proton symport, periplasmatic
   H+ [periplasm] + Hexadecanoate (n-C16:0) [periplasm] -> H+ [cytosol] + Hexadecanoate (n-C16:0) [cytosol]

627. hexanesulfonate diffusion extracellular to periplasm
   hexanesulfonate [extracellular space] <-> hexanesulfonate [periplasm]

628. hexanesulfonate transport via ABC system, periplasmatic
   ATP [cytosol] + H2O [cytosol] + hexanesulfonate [periplasm] -> ADP [cytosol] + H+ [cytosol] + hexanesulfonate [cytosol] + phosphate [cytosol]

629. Mercury (Hg+2) ABC transporter, periplasmatic
   ATP [cytosol] + H2O [cytosol] + Hg2+ [cytosol] -> ADP [cytosol] + H+ [cytosol] + Hg2+ [periplasm] + phosphate [cytosol]

630. Hg2+ diffusion extracellular to periplasm
   Hg2+ [extracellular space] <-> Hg2+ [periplasm]

631. L-histidine diffusion extracellular to periplasm
   L-histidine [extracellular space] <-> L-histidine [periplasm]

632. Transport of L-Histidine by Y+ Transporter, periplasmatic
   L-histidine [cytosol] <-> L-histidine [periplasm]

633. L-histidine transport via ABC system, periplasmatic, EC 3.6.3.21
   ATP [cytosol] + H2O [cytosol] + L-histidine [periplasm] -> ADP [cytosol] + H+ [cytosol] + L-histidine [cytosol] + phosphate [cytosol]

634. L histidine transport in via proton symport, periplasmatic
   H+ [periplasm] + L-histidine [periplasm] -> H+ [cytosol] + L-histidine [cytosol]

635. Hesperetin 3,7-Diglucuronide diffusion extracellular to periplasm
   Hesperetin 3,7-Diglucuronide [extracellular space] <-> Hesperetin 3,7-Diglucuronide [periplasm]

636. Glucuronate transport in via proton symport Hesperetin 3 7-Diglucuronide, periplasmatic
   H+ [periplasm] + Hesperetin 3,7-Diglucuronide [periplasm] -> H+ [cytosol] + Hesperetin 3,7-Diglucuronide [cytosol]

637. Hesperetin 3-O-Glucuronide 7-Sulfate diffusion extracellular to periplasm
   Hesperetin 3-O-Glucuronide 7-Sulfate [extracellular space] <-> Hesperetin 3-O-Glucuronide 7-Sulfate [periplasm]

638. Glucuronate transport in via proton symport Hesperetin 3-O-Glucuronide 7-Sulfate, periplasmatic
   H+ [periplasm] + Hesperetin 3-O-Glucuronide 7-Sulfate [periplasm] -> H+ [cytosol] + Hesperetin 3-O-Glucuronide 7-Sulfate [cytosol]

639. Hesperetin 3-O-Glucuronide (Aglycone Of Hesperidin) diffusion extracellular to periplasm
   Hesperetin 3-O-Glucuronide (Aglycone Of Hesperidin) [extracellular space] <-> Hesperetin 3-O-Glucuronide (Aglycone Of Hesperidin) [periplasm]

640. Glucuronate transport in via proton symport Hesperetin 3-O-Glucuronide (Aglycone Of Hesperidin), periplasmatic
   H+ [periplasm] + Hesperetin 3-O-Glucuronide (Aglycone Of Hesperidin) [periplasm] -> H+ [cytosol] + Hesperetin 3-O-Glucuronide (Aglycone Of Hesperidin) [cytosol]

641. beta-glucuronidase reaction product export Hesperetin 3-O-Glucuronide (Aglycone Of Hesperidin), periplasmatic
   Hesperetin 3-O-Glucuronide (Aglycone Of Hesperidin) [cytosol] -> Hesperetin 3-O-Glucuronide (Aglycone Of Hesperidin) [periplasm]

642. beta-glucuronidase reaction product export Hesperetin 3-O-Sulfate, periplasmatic
   Hesperetin 3-O-Sulfate [cytosol] -> Hesperetin 3-O-Sulfate [periplasm]

643. Hesperetin 3-O-Sulfate diffusion extracellular to periplasm
   Hesperetin 3-O-Sulfate [extracellular space] <-> Hesperetin 3-O-Sulfate [periplasm]

644. Hesperetin 7-O-Glucuronide 3-Sulfate diffusion extracellular to periplasm
   Hesperetin 7-O-Glucuronide 3-Sulfate [extracellular space] <-> Hesperetin 7-O-Glucuronide 3-Sulfate [periplasm]

645. Glucuronate transport in via proton symport Hesperetin 7-O-Glucuronide 3-Sulfate, periplasmatic
   H+ [periplasm] + Hesperetin 7-O-Glucuronide 3-Sulfate [periplasm] -> H+ [cytosol] + Hesperetin 7-O-Glucuronide 3-Sulfate [cytosol]

646. Hesperetin 7-O-Glucuronide (Aglycone Of Hesperidin) diffusion extracellular to periplasm
   Hesperetin 7-O-Glucuronide (Aglycone Of Hesperidin) [extracellular space] <-> Hesperetin 7-O-Glucuronide (Aglycone Of Hesperidin) [periplasm]

647. Glucuronate transport in via proton symport Hesperetin 7-O-Glucuronide (Aglycone Of Hesperidin), periplasmatic
   H+ [periplasm] + Hesperetin 7-O-Glucuronide (Aglycone Of Hesperidin) [periplasm] -> H+ [cytosol] + Hesperetin 7-O-Glucuronide (Aglycone Of Hesperidin) [cytosol]

648. beta-glucuronidase reaction product export Hesperetin 7-O-Glucuronide (Aglycone Of Hesperidin), periplasmatic
   Hesperetin 7-O-Glucuronide (Aglycone Of Hesperidin) [cytosol] -> Hesperetin 7-O-Glucuronide (Aglycone Of Hesperidin) [periplasm]

649. beta-glucuronidase reaction product export Hesperetin 7-O-Sulfate, periplasmatic
   Hesperetin 7-O-Sulfate [cytosol] -> Hesperetin 7-O-Sulfate [periplasm]

650. Hesperetin 7-O-Sulfate diffusion extracellular to periplasm
   Hesperetin 7-O-Sulfate [extracellular space] <-> Hesperetin 7-O-Sulfate [periplasm]

651. beta-glucuronidase reaction product export Hesperetin, periplasmatic
   Hesperetin [cytosol] -> Hesperetin [periplasm]

652. Hesperetin diffusion extracellular to periplasm
   Hesperetin [extracellular space] <-> Hesperetin [periplasm]

653. Hypoxanthine diffusion extracellular to periplasm
   Hypoxanthine [extracellular space] <-> Hypoxanthine [periplasm]

654. Hypoxanthine transport irreversible, periplasmatic
   Hypoxanthine [periplasm] -> Hypoxanthine [cytosol]

655. proton diffusion extracellular to periplasm
   H+ [extracellular space] <-> H+ [periplasm]

656. ibuprofen acyl glucuronide diffusion extracellular to periplasm
   ibuprofen acyl glucuronide [extracellular space] <-> ibuprofen acyl glucuronide [periplasm]

657. Glucuronate transport in via proton symport ibuprofen acyl glucuronide, periplasmatic
   H+ [periplasm] + ibuprofen acyl glucuronide [periplasm] -> H+ [cytosol] + ibuprofen acyl glucuronide [cytosol]

658. beta-glucuronidase reaction product export ibuprofen-S, periplasmatic
   ibuprofen-S [cytosol] -> ibuprofen-S [periplasm]

659. ibuprofen-S diffusion extracellular to periplasm
   ibuprofen-S [extracellular space] <-> ibuprofen-S [periplasm]

660. L-Idonate diffusion extracellular to periplasm
   L-Idonate [extracellular space] <-> L-Idonate [periplasm]

661. L-idonate transport via proton symport, reversible, periplasmatic, EC 3.6.3
   H+ [periplasm] + L-Idonate [periplasm] <-> H+ [cytosol] + L-Idonate [cytosol]

662. L-isoleucine diffusion extracellular to periplasm
   L-isoleucine [extracellular space] <-> L-isoleucine [periplasm]

663. L-isoleucine transport via ABC system, periplasmatic
   ATP [cytosol] + H2O [cytosol] + L-isoleucine [periplasm] -> ADP [cytosol] + H+ [cytosol] + L-isoleucine [cytosol] + phosphate [cytosol]

664. L-isoleucine reversible transport via proton symport, periplasmatic
   H+ [periplasm] + L-isoleucine [periplasm] <-> H+ [cytosol] + L-isoleucine [cytosol]

665. Indomethacin Glucuronide diffusion extracellular to periplasm
   Indomethacin Glucuronide [extracellular space] <-> Indomethacin Glucuronide [periplasm]

666. Glucuronate transport in via proton symport Indomethacin Glucuronide, periplasmatic
   H+ [periplasm] + Indomethacin Glucuronide [periplasm] -> H+ [cytosol] + Indomethacin Glucuronide [cytosol]

667. beta-glucuronidase reaction product export Indomethacin, periplasmatic
   Indomethacin [cytosol] -> Indomethacin [periplasm]

668. Indomethacin diffusion extracellular to periplasm
   Indomethacin [extracellular space] <-> Indomethacin [periplasm]

669. indole-3-acetate diffusion extracellular to periplasm
   indole-3-acetate [extracellular space] <-> indole-3-acetate [periplasm]

670. Indole-3-acetate transport in via proton symport reversible, periplasmatic
   H+ [periplasm] + indole-3-acetate [periplasm] <-> H+ [cytosol] + indole-3-acetate [cytosol]

671. Indole diffusion extracellular to periplasm
   Indole [extracellular space] <-> Indole [periplasm]

672. Indole transport via proton symport, reversible, periplasmatic
   H+ [periplasm] + Indole [periplasm] <-> H+ [cytosol] + Indole [cytosol]

673. Inosine diffusion extracellular to periplasm
   Inosine [extracellular space] <-> Inosine [periplasm]

674. Inosine Transport in via Proton Symport, Reversible, periplasmatic
   H+ [periplasm] + Inosine [periplasm] <-> H+ [cytosol] + Inosine [cytosol]

675. Indanyl Glucuronide M1 diffusion extracellular to periplasm
   Indanyl Glucuronide M1 [extracellular space] <-> Indanyl Glucuronide M1 [periplasm]

676. Glucuronate transport in via proton symport Indanyl Glucuronide M1, periplasmatic
   H+ [periplasm] + Indanyl Glucuronide M1 [periplasm] -> H+ [cytosol] + Indanyl Glucuronide M1 [cytosol]

677. beta-glucuronidase reaction product export Indinavir, periplasmatic
   Indinavir [cytosol] -> Indinavir [periplasm]

678. Indinavir diffusion extracellular to periplasm
   Indinavir [extracellular space] <-> Indinavir [periplasm]

679. Isethionic acid diffusion extracellular to periplasm
   Isethionic acid [extracellular space] <-> Isethionic acid [periplasm]

680. isethionate transport via ABC system, periplasmatic
   ATP [cytosol] + H2O [cytosol] + Isethionic acid [periplasm] -> ADP [cytosol] + H+ [cytosol] + Isethionic acid [cytosol] + phosphate [cytosol]

681. Isoniazid diffusion extracellular to periplasm
   Isoniazid [extracellular space] <-> Isoniazid [periplasm]

682. Isoniazid permease, periplasmatic
   Isoniazid [periplasm] <-> Isoniazid [cytosol]

683. Isosorbide 5-Mononitrate 2-Beta-D-Glucuronide diffusion extracellular to periplasm
   Isosorbide 5-Mononitrate 2-Beta-D-Glucuronide [extracellular space] <-> Isosorbide 5-Mononitrate 2-Beta-D-Glucuronide [periplasm]

684. Glucuronate transport in via proton symport Isosorbide 5-Mononitrate 2-Beta-D-Glucuronide, periplasmatic
   H+ [periplasm] + Isosorbide 5-Mononitrate 2-Beta-D-Glucuronide [periplasm] -> H+ [cytosol] + Isosorbide 5-Mononitrate 2-Beta-D-Glucuronide [cytosol]